Lactobacillus iners LactinV 09V1-c (Tjmoutinho/Lactobacillus): superpathway of chorismate metabolism
Organism: Lactobacillus iners
3 reactions and 1 gene.
The model file names no subsystems; reactions are grouped by the subsystem or pathway that their identifiers have in BiGG, VMH, KEGG or MetaCyc, so a group may be only a fragment of its pathway.

reaction | equation | compartment | EC | gene rule | PMID
GTP 7,8-8,9-dihydrolase | H2O + GTP -> Formate + H+ + 7,8-Dihydroneopterin 3'-triphosphate | cytosol | 3.5.4.16 | 879299_._3_._peg_._1073 | -
1,4-dihydroxy-2-naphthoate octaprenyltransferase | 1-4-Dihydroxy-2-naphthoate + Farnesylfarnesylgeraniol -> CO2 + PPi + 2-Demethylmenaquinol 8 | cytosol | 2.5.1.74 | - | -
S-adenosylmethione:2-demthylmenaquinole methyltransferase (menaquinone 8) | S-Adenosyl-L-methionine + 2-Demethylmenaquinol 8 -> S-Adenosyl-homocysteine + H+ + Menaquinol 8 | cytosol | 2.1.1.163 | - | -